Alternate Carbon Metabolism in an organism or community that the file does not name
Subsystem of BC04_62 (blhansen/GEM_method_review), a genome-scale metabolic model of an organism or community that the file does not name. It holds 8 reactions and 19 genes.
The model file names no subsystems; reactions are grouped by the subsystem or pathway that their identifiers have in BiGG, VMH, KEGG or MetaCyc, so a group may be only a fragment of its pathway.

- acetaldehyde + H2O + NADP(3-) => acetate + 2 H+ + NADPH(4-) in the cytoplasm. aldehyde dehydrogenase (acetaldehyde, NADP) (EC 1.2.1.-, 1.2.1.4, 1.2.1.5), encoded by HGNC:15472 or HGNC:403 or HGNC:405 or HGNC:407 or HGNC:410 or HGNC:411 or HGNC:412.
- ATP(4-) + D-mannose => ADP(3-) + H+ + D-mannose 6-phosphate in the cytoplasm. hexokinase (D-mannose:ATP) (EC 2.7.1.1, 2.7.1.7), encoded by HGNC:23302 or HGNC:4195 or HGNC:4922 or HGNC:4923 or HGNC:4925.
- D-mannose 1-phosphate <=> D-mannose 6-phosphate in the cytoplasm. phosphomannomutase (EC 5.4.2.8), encoded by HGNC:8906 or HGNC:9114 or HGNC:9115.
- ATP(4-) + D-fructose => ADP(3-) + D-fructose 6-phosphate(2-) + H+ in the cytoplasm. hexokinase (D-fructose:ATP) (EC 2.7.1.1, 2.7.1.4), encoded by HGNC:23302 or HGNC:4195 or HGNC:4922 or HGNC:4923 or HGNC:4925.
- ATP(4-) + D-ribose => ADP(3-) + H+ + alpha-D-ribofuranose 5-phosphate in the cytoplasm. ribokinase (EC 2.7.1.15), encoded by HGNC:30325.
- UDP-D-glucose(2-) <=> UDP-D-galactose(2-) in the cytoplasm. UDPglucose 4-epimerase (EC 5.1.3.2), encoded by HGNC:4116.
- alpha-D-galactose 1-phosphate(2-) + UDP-D-glucose(2-) <=> alpha-D-glucose 1-phosphate(2-) + UDP-D-galactose(2-) in the cytoplasm. UDPglucose--hexose-1-phosphate uridylyltransferase (EC 2.7.7.12), encoded by HGNC:4135.
- alpha-D-glucose 1-phosphate(2-) <=> D-glucopyranose 6-phosphate(2-) in the cytoplasm. phosphoglucomutase (EC 5.4.2.2, 5.4.2.5, 5.4.2.8), encoded by HGNC:8905 or HGNC:8906.

Genes: HGNC:15472, HGNC:403, HGNC:405, HGNC:407, HGNC:410, HGNC:411, HGNC:412, HGNC:23302, HGNC:4195, HGNC:4922, HGNC:4923, HGNC:4925, HGNC:8905, HGNC:8906, HGNC:9114, HGNC:9115, HGNC:30325, HGNC:4116, HGNC:4135